A KEGG organism pathway
Organism: Archaeoglobus veneficus (Prokaryotes > Archaea > Methanobacteriota > Archaeoglobus)
The steps and any description are KEGG's general ones. This genome's genes are matched to them by orthology.

Reaction sequence 1:
Step 1: 5-Amino-6-(1-D-ribitylamino)uracil <=> 5-Amino-5-(4-hydroxybenzyl)-6-(D-ribitylimino)-5,6-dihydrouracil. 5-Amino-6-(1-D-ribitylamino)uracil + L-Tyrosine + S-Adenosyl-L-methionine <=> 5-Amino-5-(4-hydroxybenzyl)-6-(D-ribitylimino)-5,6-dihydrouracil + Iminoglycine + L-Methionine + 5'-Deoxyadenosine (R12161, EC 2.5.1.147). Catalysed by 5-amino-6-(D-ribitylamino)uracil---L-tyrosine 4-hydroxyphenyl transferase: Arcve_1610.
Step 2: 5-Amino-5-(4-hydroxybenzyl)-6-(D-ribitylimino)-5,6-dihydrouracil <=> 7,8-Didemethyl-8-hydroxy-5-deazariboflavin. 5-Amino-5-(4-hydroxybenzyl)-6-(D-ribitylimino)-5,6-dihydrouracil + S-Adenosyl-L-methionine <=> 7,8-Didemethyl-8-hydroxy-5-deazariboflavin + Ammonia + L-Methionine + 5'-Deoxyadenosine (R12162, EC 4.3.1.32). Catalysed by 7,8-didemethyl-8-hydroxy-5-deazariboflavin synthase: Arcve_1611.
Step 3: New starting compound: (2S)-2-Phospholactate <=> (2S)-Lactyl-2-diphospho-5'-guanosine. (2S)-2-Phospholactate + GTP <=> (2S)-Lactyl-2-diphospho-5'-guanosine + Diphosphate (R09397, EC 2.7.7.68). Catalysed by 2-phospho-L-lactate/phosphoenolpyruvate guanylyltransferase: Arcve_1619.
Step 4: (2S)-Lactyl-2-diphospho-5'-guanosine + 7,8-Didemethyl-8-hydroxy-5-deazariboflavin <=> Coenzyme F420-0. 7,8-Didemethyl-8-hydroxy-5-deazariboflavin + (2S)-Lactyl-2-diphospho-5'-guanosine <=> Coenzyme F420-0 + GMP (R09398, EC 2.7.8.28). Catalysed by LPPG:FO 2-phospho-L-lactate transferase: Arcve_0317.
Step 5: Coenzyme F420-0 <=> Coenzyme F420-1. Coenzyme F420-0 + GTP + L-Glutamate <=> Coenzyme F420-1 + GDP + Orthophosphate (R09399, EC 6.3.2.31). Catalysed by coenzyme F420-0:L-glutamate ligase / coenzyme F420-1:gamma-L-glutamate ligase: Arcve_0767.
Step 6: Coenzyme F420-1 <=> Coenzyme F420. Coenzyme F420-1 + GTP + L-Glutamate <=> Coenzyme F420 + GDP + Orthophosphate (R09400, EC 6.3.2.34). Catalysed by coenzyme F420-0:L-glutamate ligase / coenzyme F420-1:gamma-L-glutamate ligase: Arcve_0767.

Reaction sequence 2:
Step 1: Sulfate <=> Adenylyl sulfate. ATP + Sulfate <=> Diphosphate + Adenylyl sulfate (R00529, EC 2.7.7.4). Catalysed by sulfate adenylyltransferase: Arcve_0420.
Step 2: Adenylyl sulfate <=> Sulfite. AMP + Sulfite + FAD <=> Adenylyl sulfate + FADH2 (R08553, EC 1.8.99.2). Catalysed by adenylylsulfate reductase, subunit A: Arcve_0423; adenylylsulfate reductase, subunit B: Arcve_0422.
Step 3: Sulfite <=> Protein-trisulfide. Protein-trisulfide + NAD+ + 3 H2O <=> Protein dithiol + Sulfite + NADH + H+ (R00861, EC 1.8.1.22). Catalysed by dissimilatory sulfite reductase alpha subunit: Arcve_1949; dissimilatory sulfite reductase beta subunit: Arcve_1948.
Step 4: Protein-trisulfide <=> Hydrogen sulfide. Hydrogen sulfide + Protein dithiol + 2 p-Benzoquinone <=> Protein-trisulfide + 2 Hydroquinone (R13227, EC 1.8.5.10). Catalysed by [DsrC]-trisulfide reductase subunit M: Arcve_1689; [DsrC]-trisulfide reductase subunit K: Arcve_1688; [DsrC]-trisulfide reductase subunit O: Arcve_1691; [DsrC]-trisulfide reductase subunit P: Arcve_1690.

Reaction sequence 3:
Step 1: CO2 <=> CO. CO + H2O + 2 Oxidized ferredoxin <=> CO2 + 2 Reduced ferredoxin + 2 H+ (R07157, EC 1.2.7.4). Catalysed by anaerobic carbon-monoxide dehydrogenase, CODH/ACS complex subunit alpha: Arcve_1121; anaerobic carbon-monoxide dehydrogenase, CODH/ACS complex subunit epsilon: Arcve_1122.
Step 2: CO <=> Acetyl-CoA. Acetyl-CoA + 5,6,7,8-Tetrahydromethanopterin <=> CoA + 5-Methyl-5,6,7,8-tetrahydromethanopterin + CO (R09096). Catalysed by acetyl-CoA decarbonylase/synthase, CODH/ACS complex subunit beta: Arcve_1123; acetyl-CoA decarbonylase/synthase, CODH/ACS complex subunit delta: Arcve_1125; acetyl-CoA decarbonylase/synthase, CODH/ACS complex subunit gamma: Arcve_1126. Alternatively: Acetyl-CoA + Tetrahydrosarcinapterin <=> CoA + 5-Methyl-H4SPT + CO (R10219). Catalysed by acetyl-CoA decarbonylase/synthase, CODH/ACS complex subunit beta: Arcve_1123; acetyl-CoA decarbonylase/synthase, CODH/ACS complex subunit delta: Arcve_1125; acetyl-CoA decarbonylase/synthase, CODH/ACS complex subunit gamma: Arcve_1126.

Reaction sequence 4:
Step 1: D-Fructose 6-phosphate <=> D-arabino-Hex-3-ulose 6-phosphate. D-arabino-Hex-3-ulose 6-phosphate <=> D-Fructose 6-phosphate (R05339, EC 5.3.1.27). Catalysed by 6-phospho-3-hexuloisomerase: Arcve_0921; 3-hexulose-6-phosphate synthase / 6-phospho-3-hexuloisomerase: Arcve_1683.
Step 2: D-arabino-Hex-3-ulose 6-phosphate <=> D-Ribulose 5-phosphate. D-Ribulose 5-phosphate + Formaldehyde <=> D-arabino-Hex-3-ulose 6-phosphate (R05338, EC 4.1.2.43). Catalysed by bifunctional enzyme Fae/Hps: Arcve_1411; 3-hexulose-6-phosphate synthase / 6-phospho-3-hexuloisomerase: Arcve_1683.
Step 3: D-Ribulose 5-phosphate <=> D-Ribose 5-phosphate. D-Ribose 5-phosphate <=> D-Ribulose 5-phosphate (R01056, EC 5.3.1.6). Catalysed by ribose 5-phosphate isomerase A: Arcve_1321.

Reaction sequence 5:
Step 1: Phosphoenolpyruvate + CO2 <=> Oxaloacetate. Orthophosphate + Oxaloacetate <=> H2O + Phosphoenolpyruvate + CO2 (R00345, EC 4.1.1.31). Catalysed by phosphoenolpyruvate carboxylase: Arcve_2006.
Step 2: Oxaloacetate <=> (S)-Malate. (S)-Malate + NAD+ <=> Oxaloacetate + NADH + H+ (R00342, EC 1.1.1.37). Catalysed by malate dehydrogenase: Arcve_1885.

Reaction sequence 6 (genes listed for only part of it):
Step 1: CO2 <=> Formylmethanofuran. Formylmethanofuran + 2 Oxidized ferredoxin + H2O <=> Methanofuran + 2 Reduced ferredoxin + CO2 + 2 H+ (R03015, EC 1.2.7.12). Catalysed by formylmethanofuran dehydrogenase subunit A: Arcve_0372, Arcve_1115; formylmethanofuran dehydrogenase subunit B: Arcve_0373, Arcve_1110, Arcve_1113; formylmethanofuran dehydrogenase subunit C: Arcve_0371, Arcve_1114; formylmethanofuran dehydrogenase subunit D: Arcve_0374, Arcve_1111; 4Fe-4S ferredoxin: Arcve_1077, Arcve_1118; 4Fe-4S ferredoxin: Arcve_1109.
Step 2: Formylmethanofuran <=> 5-Formyl-5,6,7,8-tetrahydromethanopterin. Formylmethanofuran + 5,6,7,8-Tetrahydromethanopterin <=> Methanofuran + 5-Formyl-5,6,7,8-tetrahydromethanopterin (R03390, EC 2.3.1.101). Catalysed by formylmethanofuran--tetrahydromethanopterin N-formyltransferase: Arcve_0336, Arcve_1202.
Step 3: 5-Formyl-5,6,7,8-tetrahydromethanopterin <=> 5,10-Methenyltetrahydromethanopterin. 5,10-Methenyltetrahydromethanopterin + H2O <=> 5-Formyl-5,6,7,8-tetrahydromethanopterin + H+ (R03464, EC 3.5.4.27). Catalysed by methenyltetrahydromethanopterin cyclohydrolase: Arcve_2011.
Step 4: 5,10-Methenyltetrahydromethanopterin <=> 5,10-Methylenetetrahydromethanopterin. 5,10-Methylenetetrahydromethanopterin + Coenzyme F420 + H+ <=> 5,10-Methenyltetrahydromethanopterin + Reduced coenzyme F420 (R04456, EC 1.5.98.1). Catalysed by methylenetetrahydromethanopterin dehydrogenase: Arcve_1338.
Step 5: 5,10-Methylenetetrahydromethanopterin <=> 5-Methyl-5,6,7,8-tetrahydromethanopterin. 5,10-Methylenetetrahydromethanopterin + Reduced coenzyme F420 <=> 5-Methyl-5,6,7,8-tetrahydromethanopterin + Coenzyme F420 (R04464, EC 1.5.98.2). Catalysed by 5,10-methylenetetrahydromethanopterin reductase: Arcve_0808, Arcve_1055.
Step 6: 5-Methyl-5,6,7,8-tetrahydromethanopterin + Coenzyme M => 2-(Methylthio)ethanesulfonate. Reaction R04347. No gene is listed for this step.
Step 7: 2-(Methylthio)ethanesulfonate + Coenzyme B <=> Methane + Coenzyme M 7-mercaptoheptanoylthreonine-phosphate heterodisulfide. Reaction R04541. No gene is listed for this step.
Step 8: Coenzyme M 7-mercaptoheptanoylthreonine-phosphate heterodisulfide <=> Coenzyme B + Coenzyme M. Coenzyme B + Coenzyme M + 2 Oxidized ferredoxin <=> Coenzyme M 7-mercaptoheptanoylthreonine-phosphate heterodisulfide + 2 Reduced ferredoxin + 2 H+ (R11931, EC 1.8.7.3). Catalysed by heterodisulfide reductase subunit A2: Arcve_0533, Arcve_1076, Arcve_1116, Arcve_1567, Arcve_1853; heterodisulfide reductase subunit B2: Arcve_1120; heterodisulfide reductase subunit C2: Arcve_1119. Alternatively: Coenzyme B + Coenzyme M + 2 Coenzyme F420 + 2 Reduced ferredoxin + 2 H+ <=> Coenzyme M 7-mercaptoheptanoylthreonine-phosphate heterodisulfide + 2 Reduced coenzyme F420 + 2 Oxidized ferredoxin (R11928, EC 1.8.98.4). Catalysed by heterodisulfide reductase subunit A2: Arcve_0533, Arcve_1076, Arcve_1116, Arcve_1567, Arcve_1853; heterodisulfide reductase subunit B2: Arcve_1120; heterodisulfide reductase subunit C2: Arcve_1119. Alternatively: Coenzyme B + Coenzyme M + 2 Reduced ferredoxin + 2 H+ <=> Coenzyme M 7-mercaptoheptanoylthreonine-phosphate heterodisulfide + 2 Oxidized ferredoxin + 2 Hydrogen (R11943, EC 1.8.98.5). Catalysed by heterodisulfide reductase subunit A2: Arcve_0533, Arcve_1076, Arcve_1116, Arcve_1567, Arcve_1853; heterodisulfide reductase subunit B2: Arcve_1120; heterodisulfide reductase subunit C2: Arcve_1119; F420-non-reducing hydrogenase large subunit: Arcve_1570, Arcve_1855; F420-non-reducing hydrogenase iron-sulfur subunit: Arcve_0532, Arcve_1568, Arcve_2108; F420-non-reducing hydrogenase small subunit: Arcve_1569, Arcve_1854. Alternatively: Coenzyme B + Coenzyme M + 2 Reduced ferredoxin + 2 CO2 + 2 H+ <=> Coenzyme M 7-mercaptoheptanoylthreonine-phosphate heterodisulfide + 2 Oxidized ferredoxin + 2 Formate (R11944, EC 1.8.98.6). Catalysed by formate dehydrogenase (coenzyme F420) beta subunit: Arcve_2107; heterodisulfide reductase subunit A2: Arcve_0533, Arcve_1076, Arcve_1116, Arcve_1567, Arcve_1853; heterodisulfide reductase subunit B2: Arcve_1120; heterodisulfide reductase subunit C2: Arcve_1119; F420-non-reducing hydrogenase iron-sulfur subunit: Arcve_0532, Arcve_1568, Arcve_2108.

Reaction sequence 7 (genes listed for only part of it):
Step 1: Acetyl-CoA <=> Pyruvate. 2 Reduced ferredoxin + Acetyl-CoA + CO2 + 2 H+ <=> 2 Oxidized ferredoxin + Pyruvate + CoA (R01196, EC 1.2.7.1). Catalysed by pyruvate ferredoxin oxidoreductase alpha subunit: Arcve_0797, Arcve_1207, Arcve_1545; pyruvate ferredoxin oxidoreductase beta subunit: Arcve_0796, Arcve_1208, Arcve_1546; pyruvate ferredoxin oxidoreductase delta subunit: Arcve_1206, Arcve_1544; pyruvate ferredoxin oxidoreductase gamma subunit: Arcve_0801, Arcve_0802, Arcve_1205, Arcve_1543.
Step 2: Pyruvate <=> Oxaloacetate. ATP + Pyruvate + HCO3- <=> ADP + Orthophosphate + Oxaloacetate (R00344, EC 6.4.1.1). Catalysed by pyruvate carboxylase subunit A: Arcve_1534; pyruvate carboxylase subunit B: Arcve_0062.
Step 3: Oxaloacetate <=> (S)-Malate. Reaction R00342 (Arcve_1885), as in step 2 of reaction sequence 5.
Step 4: (S)-Malate <=> Fumarate. (S)-Malate <=> Fumarate + H2O (R01082, EC 4.2.1.2). Catalysed by fumarate hydratase subunit alpha: Arcve_1442; fumarate hydratase subunit beta: Arcve_1441.
Step 5: Fumarate <=> Succinate. Reaction R10660. No gene is listed for this step.
Step 6: Succinate <=> Succinyl-CoA. Reaction R00405. No gene is listed for this step.
Step 7: Succinyl-CoA <=> 2-Oxoglutarate. Reaction R01197. No gene is listed for this step.

Further reactions:
Acetoacetyl-CoA <=> Acetyl-CoA. 2 Acetyl-CoA <=> CoA + Acetoacetyl-CoA (R00238, EC 2.3.1.9). Catalysed by acetyl-CoA C-acetyltransferase: Arcve_1460, Arcve_2047.
Pyruvate <=> Phosphoenolpyruvate. ATP + Pyruvate + H2O <=> AMP + Phosphoenolpyruvate + Orthophosphate (R00199, EC 2.7.9.2). Catalysed by pyruvate, water dikinase: Arcve_1512.
2-Oxoglutarate <=> Isocitrate. Isocitrate + NADP+ <=> 2-Oxoglutarate + CO2 + NADPH + H+ (R00267, EC 1.1.1.42). Catalysed by isocitrate dehydrogenase: Arcve_1311.
Oxaloacetate + Acetyl-CoA <=> Citrate. Citrate + CoA <=> Acetyl-CoA + H2O + Oxaloacetate (R00351, EC 2.3.3.1). Catalysed by citrate synthase: Arcve_2096.
Isocitrate <=> Oxalosuccinate. Isocitrate + NADP+ <=> Oxalosuccinate + NADPH + H+ (R01899, EC 1.1.1.42). Catalysed by isocitrate dehydrogenase: Arcve_1311.
Oxalosuccinate <=> 2-Oxoglutarate. Oxalosuccinate <=> 2-Oxoglutarate + CO2 (R00268, EC 1.1.1.42). Catalysed by isocitrate dehydrogenase: Arcve_1311.
2-Oxoglutarate <=> L-Glutamate. L-Glutamate + NADP+ + H2O <=> 2-Oxoglutarate + Ammonia + NADPH + H+ (R00248, EC 1.4.1.13). Catalysed by glutamate synthase (NADPH) small chain: Arcve_0800.
CO2 + D-Ribulose 1,5-bisphosphate <=> 3-Phospho-D-glycerate. D-Ribulose 1,5-bisphosphate + CO2 + H2O <=> 2 3-Phospho-D-glycerate (R00024, EC 4.1.1.39). Catalysed by ribulose-bisphosphate carboxylase large chain: Arcve_0786.
3-Phospho-D-glycerate <=> 3-Phospho-D-glyceroyl phosphate. ATP + 3-Phospho-D-glycerate <=> ADP + 3-Phospho-D-glyceroyl phosphate (R01512, EC 2.7.2.3). Catalysed by phosphoglycerate kinase: Arcve_1721.
3-Phospho-D-glyceroyl phosphate <=> D-Glyceraldehyde 3-phosphate. D-Glyceraldehyde 3-phosphate + Orthophosphate + NAD+ <=> 3-Phospho-D-glyceroyl phosphate + NADH + H+ (R01061, EC 1.2.1.59). Catalysed by glyceraldehyde-3-phosphate dehydrogenase (NAD(P)+) (phosphorylating): Arcve_0098.
3-Phospho-D-glyceroyl phosphate <=> D-Glyceraldehyde 3-phosphate. D-Glyceraldehyde 3-phosphate + Orthophosphate + NADP+ <=> 3-Phospho-D-glyceroyl phosphate + NADPH + H+ (R01063, EC 1.2.1.59). Catalysed by glyceraldehyde-3-phosphate dehydrogenase (NAD(P)+) (phosphorylating): Arcve_0098.
D-Glyceraldehyde 3-phosphate <=> Glycerone phosphate (R01015, EC 5.3.1.1). Catalysed by triosephosphate isomerase (TIM): Arcve_1410.
D-Glyceraldehyde 3-phosphate + Glycerone phosphate <=> D-Fructose 1,6-bisphosphate. D-Fructose 1,6-bisphosphate <=> Glycerone phosphate + D-Glyceraldehyde 3-phosphate (R01068, EC 4.1.2.13). Catalysed by fructose 1,6-bisphosphate aldolase/phosphatase: Arcve_0905; fructose-bisphosphate aldolase, class I: Arcve_0430; fructose-bisphosphate aldolase / 2-amino-3,7-dideoxy-D-threo-hept-6-ulosonate synthase: Arcve_1168.
D-Fructose 1,6-bisphosphate <=> D-Fructose 6-phosphate. D-Fructose 1,6-bisphosphate + H2O <=> D-Fructose 6-phosphate + Orthophosphate (R00762, EC 3.1.3.11). Catalysed by fructose 1,6-bisphosphate aldolase/phosphatase: Arcve_0905.
D-Erythrose 4-phosphate + Glycerone phosphate <=> Sedoheptulose 1,7-bisphosphate. Sedoheptulose 1,7-bisphosphate <=> Glycerone phosphate + D-Erythrose 4-phosphate (R01829, EC 4.1.2.13). Catalysed by fructose-bisphosphate aldolase, class I: Arcve_0430.
L-Lysine <=> D-Lysine (R00460, EC 5.1.1.10). Catalysed by amino-acid racemase: Arcve_1821.
Glycine <=> L-Serine. 5,10-Methylenetetrahydrofolate + Glycine + H2O <=> Tetrahydrofolate + L-Serine (R00945, EC 2.1.2.1). Catalysed by glycine hydroxymethyltransferase: Arcve_0327, Arcve_1098.
2-Phospho-D-glycerate <=> Phosphoenolpyruvate. 2-Phospho-D-glycerate <=> Phosphoenolpyruvate + H2O (R00658, EC 4.2.1.11). Catalysed by enolase 1/2/3: Arcve_1595.
D-Fructose 6-phosphate <=> alpha-D-Glucose 6-phosphate. alpha-D-Glucose 6-phosphate <=> D-Fructose 6-phosphate (R13199, EC 5.3.1.9). Catalysed by glucose-6-phosphate isomerase, archaeal: Arcve_1378.
alpha-D-Glucose 6-phosphate <=> beta-D-Glucose 6-phosphate (R02739, EC 5.3.1.9). Catalysed by glucose-6-phosphate isomerase, archaeal: Arcve_1378.
Phenylacetic acid <=> Phenylacetyl-CoA. ATP + Phenylacetic acid + CoA <=> AMP + Diphosphate + Phenylacetyl-CoA (R02539, EC 6.2.1.30). Catalysed by phenylacetate-CoA ligase: Arcve_1278, Arcve_1491.
Acetate <=> Acetyl-CoA. ATP + Acetate + CoA <=> AMP + Diphosphate + Acetyl-CoA (R00235, EC 6.2.1.1). Catalysed by acetyl-CoA synthetase: Arcve_0328, Arcve_0887.
Acetyl-CoA + Tetrahydrofolate <=> CO + 5-Methyltetrahydrofolate. Tetrahydrofolate + Acetyl-CoA <=> 5-Methyltetrahydrofolate + CoA + CO (R10243, EC 2.1.1.258, 2.3.1.169). Catalysed by acetyl-CoA decarbonylase/synthase, CODH/ACS complex subunit delta: Arcve_1125; acetyl-CoA decarbonylase/synthase, CODH/ACS complex subunit gamma: Arcve_1126.
(2R)-3-Sulfolactate <=> 3-Sulfopyruvate. (2R)-3-Sulfolactate + NAD+ <=> 3-Sulfopyruvate + NADH + H+ (R07136, EC 1.1.1.37). Catalysed by malate dehydrogenase: Arcve_1885.
D-Glyceraldehyde <=> D-Glycerate. D-Glyceraldehyde + H2O + Oxidized ferredoxin <=> D-Glycerate + H+ + Reduced ferredoxin (R08571, EC 1.2.7.5). Catalysed by aldehyde:ferredoxin oxidoreductase: Arcve_0051, Arcve_1916.
L-Aspartate <=> 4-Phospho-L-aspartate. ATP + L-Aspartate <=> ADP + 4-Phospho-L-aspartate (R00480, EC 2.7.2.4). Catalysed by aspartate kinase: Arcve_1361.
4-Phospho-L-aspartate <=> L-Aspartate 4-semialdehyde. L-Aspartate 4-semialdehyde + Orthophosphate + NADP+ <=> 4-Phospho-L-aspartate + NADPH + H+ (R02291, EC 1.2.1.11). Catalysed by aspartate-semialdehyde dehydrogenase: Arcve_2134.
Adenylyl sulfate <=> 3'-Phosphoadenylyl sulfate. ATP + Adenylyl sulfate <=> ADP + 3'-Phosphoadenylyl sulfate (R00509, EC 2.7.1.25). Catalysed by adenylylsulfate kinase: Arcve_1017.
Acetate <=> Acetyl-CoA. ATP + Acetate + CoA <=> ADP + Acetyl-CoA + Orthophosphate (R00229, EC 6.2.1.13). Catalysed by acetate---CoA ligase (ADP-forming): Arcve_2019.
Phosphoenolpyruvate <=> Enolpyruvoyl-2-diphospho-5'-guanosine. Phosphoenolpyruvate + GTP <=> Enolpyruvoyl-2-diphospho-5'-guanosine + Diphosphate (R12646, EC 2.7.7.105). Catalysed by 2-phospho-L-lactate/phosphoenolpyruvate guanylyltransferase: Arcve_1619.
Enolpyruvoyl-2-diphospho-5'-guanosine + 7,8-Didemethyl-8-hydroxy-5-deazariboflavin <=> Dehydro coenzyme F420-0. Enolpyruvoyl-2-diphospho-5'-guanosine + 7,8-Didemethyl-8-hydroxy-5-deazariboflavin <=> GMP + Dehydro coenzyme F420-0 (R12648, EC 2.7.8.28). Catalysed by LPPG:FO 2-phospho-L-lactate transferase: Arcve_0317.
L-Glutamate <=> L-Glutamine. 2 L-Glutamate + NADP+ <=> L-Glutamine + 2-Oxoglutarate + NADPH + H+ (R00114, EC 1.4.1.13). Catalysed by glutamate synthase (NADPH) small chain: Arcve_0800.
L-Glutamate <=> L-Glutamyl-tRNA(Glu). tRNA(Glu) + L-Glutamate + ATP <=> L-Glutamyl-tRNA(Glu) + Diphosphate + AMP (R05578, EC 6.1.1.17). Catalysed by glutamyl-tRNA synthetase: Arcve_1363.
L-Glutamyl-tRNA(Glu) <=> (S)-4-Amino-5-oxopentanoate. L-Glutamyl-tRNA(Glu) + NADPH + H+ <=> (S)-4-Amino-5-oxopentanoate + tRNA(Glu) + NADP+ (R04109, EC 1.2.1.70). Catalysed by glutamyl-tRNA reductase: Arcve_0502.
(S)-4-Amino-5-oxopentanoate <=> 5-Aminolevulinate. 5-Aminolevulinate <=> (S)-4-Amino-5-oxopentanoate (R02272, EC 5.4.3.8). Catalysed by glutamate-1-semialdehyde 2,1-aminomutase: Arcve_0504.
5-Aminolevulinate <=> Porphobilinogen. 2 5-Aminolevulinate <=> Porphobilinogen + 2 H2O (R00036, EC 4.2.1.24). Catalysed by porphobilinogen synthase: Arcve_0503.
Porphobilinogen <=> Hydroxymethylbilane. 4 Porphobilinogen + H2O <=> Hydroxymethylbilane + 4 Ammonia (R00084, EC 2.5.1.61). Catalysed by hydroxymethylbilane synthase: Arcve_0505.
Hydroxymethylbilane <=> Uroporphyrinogen III. Hydroxymethylbilane <=> Uroporphyrinogen III + H2O (R03165, EC 4.2.1.75). Catalysed by uroporphyrinogen-III synthase: Arcve_1402.
Uroporphyrinogen III <=> Precorrin 2. 2 S-Adenosyl-L-methionine + Uroporphyrinogen III <=> 2 S-Adenosyl-L-homocysteine + Precorrin 2 (R03194, EC 2.1.1.107). Catalysed by uroporphyrin-III C-methyltransferase: Arcve_0506, Arcve_1950.
3-Phospho-D-glycerate <=> 3-Phosphonooxypyruvate. 3-Phospho-D-glycerate + NAD+ <=> 3-Phosphonooxypyruvate + NADH + H+ (R01513, EC 1.1.1.95). Catalysed by D-3-phosphoglycerate dehydrogenase / 2-oxoglutarate reductase: Arcve_1526.
D-Ribose 5-phosphate <=> 5-Phospho-alpha-D-ribose 1-diphosphate. ATP + D-Ribose 5-phosphate <=> AMP + 5-Phospho-alpha-D-ribose 1-diphosphate (R01049, EC 2.7.6.1). Catalysed by ribose-phosphate pyrophosphokinase: Arcve_1532, Arcve_1616.
L-Serine <=> 5,10-Methylenetetrahydromethanopterin. L-Serine + 5,6,7,8-Tetrahydromethanopterin <=> 5,10-Methylenetetrahydromethanopterin + Glycine + H2O (R09099, EC 2.1.2.1). Catalysed by glycine hydroxymethyltransferase: Arcve_0327, Arcve_1098.
2-Phospho-D-glycerate <=> 3-Phospho-D-glycerate (R01518, EC 5.4.2.12). Catalysed by 2,3-bisphosphoglycerate-independent phosphoglycerate mutase: Arcve_0410, Arcve_0617.
alpha-D-Glucose 6-phosphate <=> beta-D-Fructose 6-phosphate (R02740, EC 5.3.1.9). Catalysed by glucose-6-phosphate isomerase, archaeal: Arcve_1378.
4-Hydroxybenzoate <=> Phenol. 4-Hydroxybenzoate <=> Phenol + CO2 (R01238, EC 4.1.1.61). Catalysed by flavin prenyltransferase: Arcve_1720.
Formate <=> CO2. Formate + NAD+ <=> H+ + CO2 + NADH (R00519, EC 1.17.1.9). Catalysed by formate dehydrogenase major subunit: Arcve_0721; formate dehydrogenase iron-sulfur subunit: Arcve_0720, Arcve_1249.
Formate <=> CO2. Formate + Coenzyme F420 <=> CO2 + Reduced coenzyme F420 (R10797, EC 1.17.98.3). Catalysed by formate dehydrogenase (coenzyme F420) beta subunit: Arcve_2107.
Formylmethanofuran <=> Formate. Formylmethanofuran + H2O <=> Formate + Methanofuran (R08060, EC 1.2.7.12). Catalysed by formylmethanofuran dehydrogenase subunit A: Arcve_0372, Arcve_1115; formylmethanofuran dehydrogenase subunit B: Arcve_0373, Arcve_1110, Arcve_1113; formylmethanofuran dehydrogenase subunit C: Arcve_0371, Arcve_1114; formylmethanofuran dehydrogenase subunit D: Arcve_0374, Arcve_1111; 4Fe-4S ferredoxin: Arcve_1077, Arcve_1118; 4Fe-4S ferredoxin: Arcve_1109.
Formaldehyde <=> 5,10-Methylenetetrahydromethanopterin. 5,6,7,8-Tetrahydromethanopterin + Formaldehyde <=> 5,10-Methylenetetrahydromethanopterin + H2O (R08058, EC 4.2.1.147). Catalysed by bifunctional enzyme Fae/Hps: Arcve_1411.
Coenzyme F420 <=> Reduced coenzyme F420. Coenzyme F420 + Hydrogen <=> Reduced coenzyme F420 (R03025, EC 1.12.98.1). Catalysed by coenzyme F420 hydrogenase subunit beta: Arcve_1117.
L-Aspartate 4-semialdehyde <=> (2S,4S)-4-Hydroxy-2,3,4,5-tetrahydrodipicolinate. L-Aspartate 4-semialdehyde + Pyruvate <=> (2S,4S)-4-Hydroxy-2,3,4,5-tetrahydrodipicolinate + H2O (R10147, EC 4.3.3.7). Catalysed by 4-hydroxy-tetrahydrodipicolinate synthase: Arcve_1937.
Ammonia <=> L-Glutamine. ATP + L-Glutamate + Ammonia <=> ADP + Orthophosphate + L-Glutamine (R00253, EC 6.3.1.2). Catalysed by glutamine synthetase: Arcve_1684.
Hydrogen sulfide <=> Sulfur. Hydrogen sulfide + NAD+ <=> Sulfur + NADH + H+ (R10419, EC 1.8.1.18). Catalysed by CoA-dependent NAD(P)H sulfur oxidoreductase: Arcve_0623.
Hydrogen sulfide <=> Sulfur. Hydrogen sulfide + NADP+ <=> Sulfur + NADPH + H+ (R10438, EC 1.8.1.18). Catalysed by CoA-dependent NAD(P)H sulfur oxidoreductase: Arcve_0623.
Trithionate <=> HSO3-. Trithionate + HO- + NAD+ + 2 H2O <=> 3 HSO3- + NADH + H+ (R00295, EC 1.8.1.22). Catalysed by dissimilatory sulfite reductase alpha subunit: Arcve_1949; dissimilatory sulfite reductase beta subunit: Arcve_1948.
O-Phospho-L-serine <=> L-Serine. O-Phospho-L-serine + H2O <=> L-Serine + Orthophosphate (R00582, EC 3.1.3.3). Catalysed by phosphoserine phosphatase: Arcve_1074.
D-Fructose 1-phosphate <=> Glycerone phosphate. D-Fructose 1-phosphate <=> Glycerone phosphate + D-Glyceraldehyde (R02568, EC 4.1.2.13). Catalysed by fructose 1,6-bisphosphate aldolase/phosphatase: Arcve_0905; fructose-bisphosphate aldolase, class I: Arcve_0430; fructose-bisphosphate aldolase / 2-amino-3,7-dideoxy-D-threo-hept-6-ulosonate synthase: Arcve_1168.
D-Glucose 1-phosphate <=> alpha-D-Glucose 6-phosphate (R00959, EC 5.4.2.2). Catalysed by phosphomannomutase / phosphoglucomutase: Arcve_1188.
Benzoyl phosphate <=> Benzoate. Benzoyl phosphate + H2O <=> Benzoate + Orthophosphate (R01421, EC 3.6.1.7). Catalysed by acylphosphatase: Arcve_0749.
O-Phospho-L-homoserine <=> L-Threonine. O-Phospho-L-homoserine + H2O <=> L-Threonine + Orthophosphate (R01466, EC 4.2.3.1). Catalysed by threonine synthase: Arcve_0083.
L-Homoserine <=> L-Aspartate 4-semialdehyde. L-Homoserine + NAD+ <=> L-Aspartate 4-semialdehyde + NADH + H+ (R01773, EC 1.1.1.3). Catalysed by homoserine dehydrogenase: Arcve_1587.
L-Homoserine <=> L-Aspartate 4-semialdehyde. L-Homoserine + NADP+ <=> L-Aspartate 4-semialdehyde + NADPH + H+ (R01775, EC 1.1.1.3). Catalysed by homoserine dehydrogenase: Arcve_1587.
N-Succinyl-LL-2,6-diaminoheptanedioate <=> LL-2,6-Diaminoheptanedioate. N-Succinyl-LL-2,6-diaminoheptanedioate + H2O <=> Succinate + LL-2,6-Diaminoheptanedioate (R02734, EC 3.5.1.18). Catalysed by succinyl-diaminopimelate desuccinylase: Arcve_1145.
LL-2,6-Diaminoheptanedioate <=> meso-2,6-Diaminoheptanedioate (R02735, EC 5.1.1.7). Catalysed by diaminopimelate epimerase: Arcve_0919.
meso-2,6-Diaminoheptanedioate <=> L-Lysine. meso-2,6-Diaminoheptanedioate <=> L-Lysine + CO2 (R00451, EC 4.1.1.20). Catalysed by diaminopimelate decarboxylase: Arcve_2098.
L-Fuculose 1-phosphate <=> (S)-Lactaldehyde + Glycerone phosphate. L-Fuculose 1-phosphate <=> Glycerone phosphate + (S)-Lactaldehyde (R02262, EC 4.1.2.17). Catalysed by L-fuculose-phosphate aldolase: Arcve_0764.
2,3,4,5-Tetrahydrodipicolinate <=> (2S,4S)-4-Hydroxy-2,3,4,5-tetrahydrodipicolinate. 2,3,4,5-Tetrahydrodipicolinate + NAD+ + H2O <=> (2S,4S)-4-Hydroxy-2,3,4,5-tetrahydrodipicolinate + NADH + H+ (R04198, EC 1.17.1.8). Catalysed by 4-hydroxy-tetrahydrodipicolinate reductase: Arcve_1936.
2,3,4,5-Tetrahydrodipicolinate <=> (2S,4S)-4-Hydroxy-2,3,4,5-tetrahydrodipicolinate. 2,3,4,5-Tetrahydrodipicolinate + NADP+ + H2O <=> (2S,4S)-4-Hydroxy-2,3,4,5-tetrahydrodipicolinate + NADPH + H+ (R04199, EC 1.17.1.8). Catalysed by 4-hydroxy-tetrahydrodipicolinate reductase: Arcve_1936.
N-Succinyl-LL-2,6-diaminoheptanedioate <=> N-Succinyl-2-L-amino-6-oxoheptanedioate. N-Succinyl-LL-2,6-diaminoheptanedioate + 2-Oxoglutarate <=> N-Succinyl-2-L-amino-6-oxoheptanedioate + L-Glutamate (R04475, EC 2.6.1.17). Catalysed by acetylornithine/N-succinyldiaminopimelate aminotransferase: Arcve_1983.
2,4-Diamino-6-nitrotoluene <=> 2,4-Diamino-6-hydroxylaminotoluene (R08034, EC 1.12.99.6, 1.2.7.1). Catalysed by pyruvate ferredoxin oxidoreductase alpha subunit: Arcve_0797, Arcve_1207, Arcve_1545; pyruvate ferredoxin oxidoreductase beta subunit: Arcve_0796, Arcve_1208, Arcve_1546; pyruvate ferredoxin oxidoreductase delta subunit: Arcve_1206, Arcve_1544; pyruvate ferredoxin oxidoreductase gamma subunit: Arcve_0801, Arcve_0802, Arcve_1205, Arcve_1543; hydrogenase small subunit: Arcve_0141.
2,4-Diamino-6-hydroxylaminotoluene <=> 2,4,6-Triaminotoluene (R08035, EC 1.8.1.22). Catalysed by dissimilatory sulfite reductase alpha subunit: Arcve_1949; dissimilatory sulfite reductase beta subunit: Arcve_1948.

This pathway is Microbial metabolism in diverse environments - Archaeoglobus veneficus.
KEGG pathway ave01120
Class: Pathway map

Modules complete in this genome:
F420 biosynthesis, archaea (M00378)
Acetyl-CoA pathway, CO2 => acetyl-CoA (M00422)
Pentose phosphate pathway, archaea, fructose-6P => ribose-5P (M00580)
Dissimilatory sulfate reduction, sulfate => H2S (M00596)
CAM (Crassulacean acid metabolism), dark (M00168)
Sulfur reduction, sulfur => sulfide (M00986)

Related pathways:
Glycolysis / Gluconeogenesis; Citrate cycle (TCA cycle); Pentose phosphate pathway; Fructose and mannose metabolism; Purine metabolism; Glycine, serine and threonine metabolism; Lysine biosynthesis; Lysine degradation; Tyrosine metabolism; Phenylalanine metabolism; Inositol phosphate metabolism; Pyruvate metabolism; Aminobenzoate degradation; Glyoxylate and dicarboxylate metabolism; Nitrotoluene degradation; Methane metabolism; Carbon fixation pathways in prokaryotes; Vitamin B6 metabolism; Nicotinate and nicotinamide metabolism; Nitrogen metabolism; Sulfur metabolism
